Pathway: Nucleotide metabolism - Bradyrhizobium sp. BWC-3-1
KEGG pathway brah01232
Organism: Bradyrhizobium sp. BWC-3-1
The steps and any description are KEGG's general ones. This genome's genes are matched to them by orthology.
Only part of this genome's gene assignments is listed here.
Class: Pathway map

[Reactions]
- dUTP => dUMP. dUTP + H2O <=> dUMP + Diphosphate (R02100, EC 3.6.1.23). Catalysed by dUTP diphosphatase: dut (RX329_00370).
- dTMP => dTDP. ATP + dTMP <=> ADP + dTDP (R02094, EC 2.7.4.9). Catalysed by dTMP kinase: tmk (RX329_22995).
- IMP => Inosine. IMP + H2O <=> Inosine + Orthophosphate (R01126, EC 3.1.3.5). Catalysed by 5'/3'-nucleotidase: surE (RX329_21815).
- AMP => Adenosine. AMP + H2O <=> Adenosine + Orthophosphate (R00183, EC 3.1.3.5). Catalysed by 5'/3'-nucleotidase: surE.
- GMP => Guanosine. GMP + H2O <=> Guanosine + Orthophosphate (R01227, EC 3.1.3.5). Catalysed by 5'/3'-nucleotidase: surE.
- dGMP => Deoxyguanosine. dGMP + H2O <=> Deoxyguanosine + Orthophosphate (R01968, EC 3.1.3.5). Catalysed by 5'/3'-nucleotidase: surE.
- UMP => Uridine. UMP + H2O <=> Uridine + Orthophosphate (R00963, EC 3.1.3.5). Catalysed by 5'/3'-nucleotidase: surE.
- CMP => Cytidine. CMP + H2O <=> Cytidine + Orthophosphate (R00511, EC 3.1.3.5). Catalysed by 5'/3'-nucleotidase: surE.
- dUMP => dUDP. ATP + dUMP <=> ADP + dUDP (R02098, EC 2.7.4.9). Catalysed by dTMP kinase: tmk.
- dUMP => Deoxyuridine. dUMP + H2O <=> Deoxyuridine + Orthophosphate (R02102, EC 3.1.3.5). Catalysed by 5'/3'-nucleotidase: surE.
- dCMP => Deoxycytidine. dCMP + H2O <=> Deoxycytidine + Orthophosphate (R01664, EC 3.1.3.5). Catalysed by 5'/3'-nucleotidase: surE.
- dTMP => Thymidine. dTMP + H2O <=> Thymidine + Orthophosphate (R01569, EC 3.1.3.5). Catalysed by 5'/3'-nucleotidase: surE.
- dTTP => dTMP. dTTP + H2O <=> dTMP + Diphosphate (R11323, EC 3.6.1.9). Catalysed by nucleoside triphosphate diphosphatase: mazG (RX329_23125).
- Xanthosine 5'-phosphate => Xanthosine. Xanthosine 5'-phosphate + H2O <=> Xanthosine + Orthophosphate (R02719, EC 3.1.3.5). Catalysed by 5'/3'-nucleotidase: surE.
- ATP => AMP. ATP + H2O <=> AMP + Diphosphate (R00087, EC 3.6.1.9). Catalysed by nucleoside triphosphate diphosphatase: mazG.
- GTP => GMP. GTP + H2O <=> GMP + Diphosphate (R00426, EC 3.6.1.9). Catalysed by nucleoside triphosphate diphosphatase: mazG.
- UTP => UMP. UTP + H2O <=> UMP + Diphosphate (R00662, EC 3.6.1.9). Catalysed by nucleoside triphosphate diphosphatase: mazG.
- CTP => CMP. CTP + H2O <=> CMP + Diphosphate (R00515, EC 3.6.1.9). Catalysed by nucleoside triphosphate diphosphatase: mazG.
- 2'-Deoxyinosine 5'-phosphate => Deoxyinosine. 2'-Deoxyinosine 5'-phosphate + H2O <=> Deoxyinosine + Orthophosphate (R12958, EC 3.1.3.5). Catalysed by 5'/3'-nucleotidase: surE.
- dAMP => Deoxyadenosine. dAMP + H2O <=> Deoxyadenosine + Orthophosphate (R02088, EC 3.1.3.5). Catalysed by 5'/3'-nucleotidase: surE.
